# Cardiolipin Biosynthesis CL(a-13:0/a-15:0/i-20:0/a-17:0)[rac] (SMP0591038)

Organism: Rattus norvegicus
Category: Metabolite Pathway / Metabolic
Propagated by homology from SMP0360898

## Summary
Cardiolipin (CL) is an important component of the inner mitochondrial membrane where it constitutes about 20% of the total lipid composition. It is essential for the optimal function of numerous enzymes that are involved in mitochondrial energy metabolism (Wikipedia). Cardiolipin biosynthesis occurs mainly in the mitochondria, but there also exists an alternative synthesis route for CDP-diacylglycerol that takes place in the endoplasmic reticulum. This second route may supplement this pathway. All membrane-localized enzymes are coloured dark green in the image. First, dihydroxyacetone phosphate (or glycerone phosphate) from glycolysis is used by the cytosolic enzyme glycerol-3-phosphate dehydrogenase [NAD(+)] to synthesize sn-glycerol 3-phosphate. Second, the mitochondrial outer membrane enzyme glycerol-3-phosphate acyltransferase esterifies an acyl-group to the sn-1 position of sn-glycerol 3-phosphate to form 1-acyl-sn-glycerol 3-phosphate (lysophosphatidic acid or LPA). Third, the enzyme 1-acyl-sn-glycerol-3-phosphate acyltransferase converts LPA into phosphatidic acid (PA or 1,2-diacyl-sn-glycerol 3-phosphate) by esterifying an acyl-group to the sn-2 position of the glycerol backbone. PA is then transferred to the inner mitochondrial membrane to continue cardiolipin synthesis. Fourth, magnesium-dependent phosphatidate cytidylyltransferase catalyzes the conversion of PA into CDP-diacylglycerol. Fifth, CDP-diacylglycerol--glycerol-3-phosphate 3-phosphatidyltransferase synthesizes phosphatidylglycerophosphate (PGP). Sixth, phosphatidylglycerophosphatase and protein-tyrosine phosphatase dephosphorylates PGP to form phosphatidylglycerol (PG). Last, cardiolipin synthase catalyzes the synthesis of cardiolipin by transferring a phosphatidyl group from a second CDP-diacylglycerol to PG. It requires a divalent metal cation cofactor.

## References
PMID 15057822, PMID 22673903, PMID 15489334, PMID 15632090